Miscellaneous in Corynebacterium tuberculostearicum SK141
Subsystem of AGORA 1.03 Corynebacterium tuberculostearicum SK141, a genome-scale metabolic model of Corynebacterium tuberculostearicum SK141. It holds 3 reactions and 2 genes.

1. Carboxylic Acid Dissociation (H2CO3D)
   carbon dioxide + Water <-> proton + Bicarbonate  (cytosol)
   Genes: g.2253.peg.1230

2. Inorganic Triphosphatase (PPA2), EC 3.6.1.25
   Water + triphosphate(5-) -> proton + hydrogenphosphate + Diphosphate  (cytosol)

3. Peroxidase (Multiple Substrates) (PRDX), EC 1.11.1.21, 1.11.1.6, 1.11.1.7
   Hydrogen peroxide + methanol -> formaldehyde + 2 Water  (cytosol)
   Genes: g.2253.peg.1066